A KEGG organism pathway
Organism: Streptococcus suis JS14 (serotype 14) (Prokaryotes > Bacteria > Bacilli > Streptococcus)
The steps and any description are KEGG's general ones. This genome's genes are matched to them by orthology.

Reaction sequence 1:
1. ADP => dADP. dADP + Thioredoxin disulfide + H2O <=> Thioredoxin + ADP (R02017, EC 1.17.4.1). Catalysed by ribonucleoside-diphosphate reductase alpha chain: SSUJS14_1172; ribonucleoside-diphosphate reductase beta chain: nrdF (SSUJS14_1174).
2. dADP <=> dATP. ATP + dADP <=> ADP + dATP (R01137, EC 2.7.4.6). Catalysed by nucleoside-diphosphate kinase: ndk (SSUJS14_0922).
3. New starting compound: GDP => dGDP. dGDP + Thioredoxin disulfide + H2O <=> GDP + Thioredoxin (R02019, EC 1.17.4.1). Catalysed by ribonucleoside-diphosphate reductase alpha chain: SSUJS14_1172; ribonucleoside-diphosphate reductase beta chain: nrdF.
4. dGDP <=> dGTP. ATP + dGDP <=> ADP + dGTP (R01857, EC 2.7.4.6). Catalysed by nucleoside-diphosphate kinase: ndk.
5. New starting compound: CDP => dCDP. dCDP + Thioredoxin disulfide + H2O <=> Thioredoxin + CDP (R02024, EC 1.17.4.1). Catalysed by ribonucleoside-diphosphate reductase alpha chain: SSUJS14_1172; ribonucleoside-diphosphate reductase beta chain: nrdF.
6. dCDP <=> dCTP. ATP + dCDP <=> ADP + dCTP (R02326, EC 2.7.4.6). Catalysed by nucleoside-diphosphate kinase: ndk.
7. New starting compound: UDP <=> dUDP. dUDP + Thioredoxin disulfide + H2O <=> Thioredoxin + UDP (R02018, EC 1.17.4.1). Catalysed by ribonucleoside-diphosphate reductase alpha chain: SSUJS14_1172; ribonucleoside-diphosphate reductase beta chain: nrdF.
8. dUDP <=> dUTP. ATP + dUDP <=> ADP + dUTP (R02331, EC 2.7.4.6). Catalysed by nucleoside-diphosphate kinase: ndk.

Reaction sequence 2:
1. UDP <=> dUDP. Reaction R02018 (SSUJS14_1172, nrdF), as in step 7 of reaction sequence 1.
2. dUDP <=> dUTP. Reaction R02331 (ndk), as in step 8 of reaction sequence 1.
3. dUTP => dUMP. dUTP + H2O <=> dUMP + Diphosphate (R02100, EC 3.6.1.23). Catalysed by dUTP diphosphatase: dut (SSUJS14_1993).
4. dUMP => dTMP. dUMP + 5,10-Methylenetetrahydrofolate <=> Dihydrofolate + dTMP (R02101, EC 2.1.1.45). Catalysed by thymidylate synthase: thyA (SSUJS14_0917).
5. dTMP => dTDP. ATP + dTMP <=> ADP + dTDP (R02094, EC 2.7.4.9). Catalysed by dTMP kinase: SSUJS14_0750.
6. dTDP <=> dTTP. ATP + dTDP <=> ADP + dTTP (R02093, EC 2.7.4.6). Catalysed by nucleoside-diphosphate kinase: ndk.

Reaction sequence 3:
1. IMP => Xanthosine 5'-phosphate. IMP + NAD+ + H2O <=> Xanthosine 5'-phosphate + NADH + H+ (R01130, EC 1.1.1.205). Catalysed by IMP dehydrogenase: SSUJS14_2128.
2. Xanthosine 5'-phosphate => GMP. ATP + Xanthosine 5'-phosphate + Ammonia <=> AMP + Diphosphate + GMP (R01230, EC 6.3.5.2). Catalysed by GMP synthase (glutamine-hydrolysing): guaA (SSUJS14_0943). Alternatively: ATP + Xanthosine 5'-phosphate + L-Glutamine + H2O <=> AMP + Diphosphate + GMP + L-Glutamate (R01231, EC 6.3.5.2). Catalysed by GMP synthase (glutamine-hydrolysing): guaA.
3. GMP <=> GDP. ATP + GMP <=> ADP + GDP (R00332, EC 2.7.4.8). Catalysed by guanylate kinase: gmk (SSUJS14_0389).
4. GDP <=> GTP. ATP + GDP <=> ADP + GTP (R00330, EC 2.7.4.6). Catalysed by nucleoside-diphosphate kinase: ndk.

Reaction sequence 4:
1. UMP <=> UDP. ATP + UMP <=> ADP + UDP (R00158, EC 2.7.4.22). Catalysed by uridylate kinase: pyrH (SSUJS14_1289).
2. UDP <=> UTP. ATP + UDP <=> ADP + UTP (R00156, EC 2.7.4.6). Catalysed by nucleoside-diphosphate kinase: ndk.
3. UTP => CTP. ATP + UTP + Ammonia <=> ADP + Orthophosphate + CTP (R00571, EC 6.3.4.2). Catalysed by CTP synthase: pyrG (SSUJS14_0319). Alternatively: ATP + UTP + L-Glutamine + H2O <=> ADP + Orthophosphate + CTP + L-Glutamate (R00573, EC 6.3.4.2). Catalysed by CTP synthase: pyrG.
4. CTP <=> CDP. ATP + CDP <=> ADP + CTP (R00570, EC 2.7.4.6). Catalysed by nucleoside-diphosphate kinase: ndk.

Reaction sequence 5:
1. IMP => N6-(1,2-Dicarboxyethyl)-AMP. GTP + IMP + L-Aspartate <=> GDP + Orthophosphate + N6-(1,2-Dicarboxyethyl)-AMP (R01135, EC 6.3.4.4). Catalysed by adenylosuccinate synthase: SSUJS14_1924.
2. N6-(1,2-Dicarboxyethyl)-AMP => AMP. N6-(1,2-Dicarboxyethyl)-AMP <=> Fumarate + AMP (R01083, EC 4.3.2.2). Catalysed by adenylosuccinate lyase: SSUJS14_0038.
3. AMP <=> ADP. ATP + AMP <=> 2 ADP (R00127, EC 2.7.4.3). Catalysed by adenylate kinase: adk (SSUJS14_0092).
4. ADP <=> ATP. ATP + NDP <=> ADP + Nucleoside triphosphate (R00331, EC 2.7.4.6). Catalysed by nucleoside-diphosphate kinase: ndk.

Reaction sequence 6 (genes listed for only part of it):
1. AMP => IMP. Reaction R00181. No gene is listed for this step.
2. IMP => Inosine. IMP + H2O <=> Inosine + Orthophosphate (R01126, EC 3.1.3.5). Catalysed by 5'-nucleotidase: SSUJS14_1507; 2',3'-cyclic-nucleotide 2'-phosphodiesterase / 3'-nucleotidase / 5'-nucleotidase: sntC (SSUJS14_0987); 5'-nucleotidase / UDP-sugar diphosphatase: SSUJS14_2070.
3. From the substrate of step 1: AMP => Adenosine. AMP + H2O <=> Adenosine + Orthophosphate (R00183, EC 3.1.3.5). Catalysed by 5'-nucleotidase: SSUJS14_1507; 2',3'-cyclic-nucleotide 2'-phosphodiesterase / 3'-nucleotidase / 5'-nucleotidase: sntC; 5'-nucleotidase / UDP-sugar diphosphatase: SSUJS14_2070.
4. Adenosine => Inosine. Adenosine + H2O <=> Inosine + Ammonia (R01560, EC 3.5.4.4). Catalysed by adenosine deaminase: SSUJS14_0501.
5. Inosine <=> Hypoxanthine. Inosine + Orthophosphate <=> Hypoxanthine + alpha-D-Ribose 1-phosphate (R01863, EC 2.4.2.1). Catalysed by purine-nucleoside phosphorylase: SSUJS14_1416; purine-nucleoside phosphorylase: deoD (SSUJS14_1415).
6. Hypoxanthine => Xanthine. Reaction R01768 or R01769. No gene is listed for this step.
7. Xanthine => Urate. Reaction R02103 or R02107. No gene is listed for this step.

Reaction sequence 7 (genes listed for only part of it):
1. GMP => Guanosine. GMP + H2O <=> Guanosine + Orthophosphate (R01227, EC 3.1.3.5). Catalysed by 5'-nucleotidase: SSUJS14_1507; 2',3'-cyclic-nucleotide 2'-phosphodiesterase / 3'-nucleotidase / 5'-nucleotidase: sntC; 5'-nucleotidase / UDP-sugar diphosphatase: SSUJS14_2070.
2. Guanosine <=> Guanine. Guanosine + Orthophosphate <=> Guanine + alpha-D-Ribose 1-phosphate (R02147, EC 2.4.2.1). Catalysed by purine-nucleoside phosphorylase: SSUJS14_1416; purine-nucleoside phosphorylase: deoD.
3. Guanine => Xanthine. Reaction R01676. No gene is listed for this step.
4. Xanthine => Urate. Reaction R02103 or R02107. No gene is listed for this step.

Further reactions:
- Adenine <=> AMP. AMP + Diphosphate <=> Adenine + 5-Phospho-alpha-D-ribose 1-diphosphate (R00190, EC 2.4.2.7). Catalysed by adenine phosphoribosyltransferase: SSUJS14_1269.
- Hypoxanthine => IMP. IMP + Diphosphate <=> Hypoxanthine + 5-Phospho-alpha-D-ribose 1-diphosphate (R01132, EC 2.4.2.8). Catalysed by hypoxanthine phosphoribosyltransferase: SSUJS14_0014.
- GMP => IMP. IMP + Ammonia + NADP+ <=> GMP + NADPH + H+ (R01134, EC 1.7.1.7). Catalysed by GMP reductase: SSUJS14_0898.
- dGTP => Deoxyguanosine. dGTP + H2O <=> Deoxyguanosine + Triphosphate (R01856, EC 3.1.5.1). Catalysed by dGTPase: SSUJS14_0337.
- dGMP => Deoxyguanosine. dGMP + H2O <=> Deoxyguanosine + Orthophosphate (R01968, EC 3.1.3.5). Catalysed by 5'-nucleotidase: SSUJS14_1507; 2',3'-cyclic-nucleotide 2'-phosphodiesterase / 3'-nucleotidase / 5'-nucleotidase: sntC; 5'-nucleotidase / UDP-sugar diphosphatase: SSUJS14_2070.
- Deoxyguanosine <=> Guanine. Deoxyguanosine + Orthophosphate <=> Guanine + 2-Deoxy-D-ribose 1-phosphate (R01969, EC 2.4.2.1). Catalysed by purine-nucleoside phosphorylase: SSUJS14_1416; purine-nucleoside phosphorylase: deoD.
- Guanine => GMP. GMP + Diphosphate <=> Guanine + 5-Phospho-alpha-D-ribose 1-diphosphate (R01229, EC 2.4.2.8). Catalysed by hypoxanthine phosphoribosyltransferase: SSUJS14_0014.
- dGMP <=> dGDP. ATP + dGMP <=> ADP + dGDP (R02090, EC 2.7.4.8). Catalysed by guanylate kinase: gmk.
- Uracil => UMP. UMP + Diphosphate <=> Uracil + 5-Phospho-alpha-D-ribose 1-diphosphate (R00966, EC 2.4.2.9). Catalysed by uracil phosphoribosyltransferase: upp (SSUJS14_1519); pyrimidine operon attenuation protein / uracil phosphoribosyltransferase: SSUJS14_0872.
- UMP => Uridine. UMP + H2O <=> Uridine + Orthophosphate (R00963, EC 3.1.3.5, 3.1.3.-). Catalysed by 5'-nucleotidase: SSUJS14_1507; 2',3'-cyclic-nucleotide 2'-phosphodiesterase / 3'-nucleotidase / 5'-nucleotidase: sntC; 5'-nucleotidase / UDP-sugar diphosphatase: SSUJS14_2070; pyrimidine 5'-nucleotidase: SSUJS14_0830.
- Uridine => UMP. ATP + Uridine <=> ADP + UMP (R00964, EC 2.7.1.48). Catalysed by uridine kinase: SSUJS14_1601.
- Uridine => UMP. GTP + Uridine <=> GDP + UMP (R00968, EC 2.7.1.48). Catalysed by uridine kinase: SSUJS14_1601.
- Uridine <=> Uracil. Uridine + Orthophosphate <=> Uracil + alpha-D-Ribose 1-phosphate (R01876, EC 2.4.2.2, 2.4.2.3). Catalysed by pyrimidine-nucleoside phosphorylase: SSUJS14_1062; uridine phosphorylase: SSUJS14_0825.
- CMP => Cytidine. CMP + H2O <=> Cytidine + Orthophosphate (R00511, EC 3.1.3.5, 3.1.3.-). Catalysed by 5'-nucleotidase: SSUJS14_1507; 2',3'-cyclic-nucleotide 2'-phosphodiesterase / 3'-nucleotidase / 5'-nucleotidase: sntC; 5'-nucleotidase / UDP-sugar diphosphatase: SSUJS14_2070; pyrimidine 5'-nucleotidase: SSUJS14_0830.
- Cytidine => CMP. ATP + Cytidine <=> ADP + CMP (R00513, EC 2.7.1.48). Catalysed by uridine kinase: SSUJS14_1601.
- CMP <=> CDP. ATP + CMP <=> ADP + CDP (R00512, EC 2.7.4.25). Catalysed by CMP/dCMP kinase: cmk (SSUJS14_1237).
- Cytidine => CMP. GTP + Cytidine <=> GDP + CMP (R00517, EC 2.7.1.48). Catalysed by uridine kinase: SSUJS14_1601.
- Cytidine => Uridine. Cytidine + H2O <=> Uridine + Ammonia (R01878, EC 3.5.4.5). Catalysed by cytidine deaminase: SSUJS14_1060.
- Cytidine <=> Cytosine. Cytidine + Orthophosphate <=> Cytosine + alpha-D-Ribose 1-phosphate (R02296, EC 2.4.2.2). Catalysed by pyrimidine-nucleoside phosphorylase: SSUJS14_1062.
- dCMP => dUMP. dCMP + H2O <=> dUMP + Ammonia (R01663, EC 3.5.4.12). Catalysed by dCMP deaminase: SSUJS14_1592.
- dUMP => dUDP. ATP + dUMP <=> ADP + dUDP (R02098, EC 2.7.4.9). Catalysed by dTMP kinase: SSUJS14_0750.
- dUMP => Deoxyuridine. dUMP + H2O <=> Deoxyuridine + Orthophosphate (R02102, EC 3.1.3.5, 3.1.3.-). Catalysed by 5'-nucleotidase: SSUJS14_1507; 2',3'-cyclic-nucleotide 2'-phosphodiesterase / 3'-nucleotidase / 5'-nucleotidase: sntC; 5'-nucleotidase / UDP-sugar diphosphatase: SSUJS14_2070; pyrimidine 5'-nucleotidase: SSUJS14_0830.
- Deoxyuridine => dUMP. ATP + Deoxyuridine <=> ADP + dUMP (R02099, EC 2.7.1.21). Catalysed by thymidine kinase: SSUJS14_0928.
- dCMP => Deoxycytidine. dCMP + H2O <=> Deoxycytidine + Orthophosphate (R01664, EC 3.1.3.5, 3.1.3.-). Catalysed by 5'-nucleotidase: SSUJS14_1507; 2',3'-cyclic-nucleotide 2'-phosphodiesterase / 3'-nucleotidase / 5'-nucleotidase: sntC; 5'-nucleotidase / UDP-sugar diphosphatase: SSUJS14_2070; pyrimidine 5'-nucleotidase: SSUJS14_0830.
- dCMP <=> dCDP. ATP + dCMP <=> ADP + dCDP (R01665, EC 2.7.4.25). Catalysed by CMP/dCMP kinase: cmk.
- Deoxycytidine => Deoxyuridine. Deoxycytidine + H2O <=> Deoxyuridine + Ammonia (R02485, EC 3.5.4.5). Catalysed by cytidine deaminase: SSUJS14_1060.
- dTMP => Thymidine. dTMP + H2O <=> Thymidine + Orthophosphate (R01569, EC 3.1.3.5, 3.1.3.-). Catalysed by 5'-nucleotidase: SSUJS14_1507; 2',3'-cyclic-nucleotide 2'-phosphodiesterase / 3'-nucleotidase / 5'-nucleotidase: sntC; 5'-nucleotidase / UDP-sugar diphosphatase: SSUJS14_2070; pyrimidine 5'-nucleotidase: SSUJS14_0830.
- Thymidine => dTMP. ATP + Thymidine <=> ADP + dTMP (R01567, EC 2.7.1.21). Catalysed by thymidine kinase: SSUJS14_0928.
- Thymidine <=> Thymine. Thymidine + Orthophosphate <=> Thymine + 2-Deoxy-D-ribose 1-phosphate (R01570, EC 2.4.2.2). Catalysed by pyrimidine-nucleoside phosphorylase: SSUJS14_1062.
- dTTP => dTMP. dTTP + H2O <=> dTMP + Diphosphate (R11323, EC 3.6.1.-). Catalysed by nucleoside triphosphate pyrophosphatase: SSUJS14_0986.
- Adenosine <=> Adenine. Adenosine + Orthophosphate <=> Adenine + alpha-D-Ribose 1-phosphate (R01561, EC 2.4.2.1). Catalysed by purine-nucleoside phosphorylase: SSUJS14_1416; purine-nucleoside phosphorylase: deoD.
- Xanthine => Xanthosine 5'-phosphate. Xanthosine 5'-phosphate + Diphosphate <=> Xanthine + 5-Phospho-alpha-D-ribose 1-diphosphate (R02142, EC 2.4.2.8). Catalysed by hypoxanthine phosphoribosyltransferase: SSUJS14_0014.
- Xanthosine 5'-phosphate => Xanthosine. Xanthosine 5'-phosphate + H2O <=> Xanthosine + Orthophosphate (R02719, EC 3.1.3.5). Catalysed by 5'-nucleotidase: SSUJS14_1507; 2',3'-cyclic-nucleotide 2'-phosphodiesterase / 3'-nucleotidase / 5'-nucleotidase: sntC; 5'-nucleotidase / UDP-sugar diphosphatase: SSUJS14_2070.
- Xanthosine <=> Xanthine. Xanthosine + Orthophosphate <=> Xanthine + alpha-D-Ribose 1-phosphate (R02297, EC 2.4.2.1). Catalysed by purine-nucleoside phosphorylase: SSUJS14_1416; purine-nucleoside phosphorylase: deoD.
- ATP => dATP. ATP + Formate <=> dATP + CO2 + H2O (R11634, EC 1.1.98.6). Catalysed by ribonucleoside-triphosphate reductase (formate): nrdD (SSUJS14_2072).
- GTP => dGTP. GTP + Formate <=> dGTP + CO2 + H2O (R11633, EC 1.1.98.6). Catalysed by ribonucleoside-triphosphate reductase (formate): nrdD.
- UTP => UMP. UTP + H2O <=> UMP + Diphosphate (R00662, EC 3.6.1.-). Catalysed by nucleoside triphosphate pyrophosphatase: SSUJS14_0986.
- UTP => dUTP. UTP + Formate <=> dUTP + CO2 + H2O (R11635, EC 1.1.98.6). Catalysed by ribonucleoside-triphosphate reductase (formate): nrdD.
- CTP => CMP. CTP + H2O <=> CMP + Diphosphate (R00515, EC 3.6.1.-). Catalysed by nucleoside triphosphate pyrophosphatase: SSUJS14_0986.
- CTP => dCTP. CTP + Formate <=> dCTP + CO2 + H2O (R11636, EC 1.1.98.6). Catalysed by ribonucleoside-triphosphate reductase (formate): nrdD.
- XTP => Xanthosine 5'-phosphate. XTP + H2O <=> Xanthosine 5'-phosphate + Diphosphate (R02720, EC 3.6.1.66). Catalysed by XTP/dITP diphosphohydrolase: SSUJS14_1675.
- dIDP <=> dITP. ATP + dIDP <=> ADP + dITP (R03530, EC 2.7.4.6). Catalysed by nucleoside-diphosphate kinase: ndk.
- dITP => 2'-Deoxyinosine 5'-phosphate. dITP + H2O <=> 2'-Deoxyinosine 5'-phosphate + Diphosphate (R03531, EC 3.6.1.66). Catalysed by XTP/dITP diphosphohydrolase: SSUJS14_1675.
- 2'-Deoxyinosine 5'-phosphate => Deoxyinosine. 2'-Deoxyinosine 5'-phosphate + H2O <=> Deoxyinosine + Orthophosphate (R12958, EC 3.1.3.5). Catalysed by 5'-nucleotidase: SSUJS14_1507; 2',3'-cyclic-nucleotide 2'-phosphodiesterase / 3'-nucleotidase / 5'-nucleotidase: sntC; 5'-nucleotidase / UDP-sugar diphosphatase: SSUJS14_2070.
- Deoxyinosine <=> Hypoxanthine. Deoxyinosine + Orthophosphate <=> Hypoxanthine + 2-Deoxy-D-ribose 1-phosphate (R02748, EC 2.4.2.1). Catalysed by purine-nucleoside phosphorylase: SSUJS14_1416; purine-nucleoside phosphorylase: deoD.
- IDP <=> ITP. ATP + IDP <=> ADP + ITP (R00722, EC 2.7.4.6). Catalysed by nucleoside-diphosphate kinase: ndk.
- dAMP <=> dADP. ATP + dAMP <=> ADP + dADP (R01547, EC 2.7.4.3). Catalysed by adenylate kinase: adk.
- dAMP => Deoxyadenosine. dAMP + H2O <=> Deoxyadenosine + Orthophosphate (R02088, EC 3.1.3.5). Catalysed by 5'-nucleotidase: SSUJS14_1507; 2',3'-cyclic-nucleotide 2'-phosphodiesterase / 3'-nucleotidase / 5'-nucleotidase: sntC; 5'-nucleotidase / UDP-sugar diphosphatase: SSUJS14_2070.
- Deoxyadenosine => Deoxyinosine. Deoxyadenosine + H2O <=> Deoxyinosine + Ammonia (R02556, EC 3.5.4.4). Catalysed by adenosine deaminase: SSUJS14_0501.
- Deoxyadenosine <=> Adenine. Deoxyadenosine + Orthophosphate <=> Adenine + 2-Deoxy-D-ribose 1-phosphate (R02557, EC 2.4.2.1). Catalysed by purine-nucleoside phosphorylase: SSUJS14_1416; purine-nucleoside phosphorylase: deoD.

This pathway is Nucleotide metabolism - Streptococcus suis JS14 (serotype 14).
KEGG pathway sui01232
Class: Pathway map

Modules complete in this genome:
- Adenine ribonucleotide biosynthesis, IMP => ADP,ATP (M00049)
- Guanine ribonucleotide biosynthesis, IMP => GDP,GTP (M00050)
- Pyrimidine ribonucleotide biosynthesis, UMP => UDP/UTP,CDP/CTP (M00052)
- Deoxyribonucleotide biosynthesis, ADP/GDP/CDP/UDP => dATP/dGTP/dCTP/dUTP (M00053)
- Pyrimidine deoxyribonucleotide biosynthesis, UDP => dTTP (M00938)
